gluconeogenesis I in Phenylobacterium zucineum
Subsystem of Phenylobacterium-zucineum (paromita98/RECONSTRUCTION-OF-GENOME-SCALE-METABOLIC-MODEL), a genome-scale metabolic model of Phenylobacterium zucineum. It holds 23 reactions and 15 genes.

- NAD + L-Malate → CO2 + Pyruvate + NADH in the cytosol. (S)-malate:NAD+ oxidoreductase (decarboxylating) (EC 1.1.1.38), encoded by NC_011144_1_3871495_3870329.
- Pyruvate + H2O + ATP → 3 H+ + Phosphate + AMP + Phosphoenolpyruvate in the cytosol. ATP:pyruvate,water phosphotransferase (EC 2.7.9.2), encoded by NC_011143_1_232138_234459 or NC_011144_1_467300_469651.
- ATP + Oxaloacetate ⇌ CO2 + ADP + Phosphoenolpyruvate in the cytosol. ATP:oxaloacetate carboxy-lyase (transphosphorylating;phosphoenolpyruvate-forming) (EC 4.1.1.49), no gene assigned.
- 2-Phospho-D-glycerate ⇌ H2O + Phosphoenolpyruvate in the cytosol. 2-phospho-D-glycerate hydro-lyase (phosphoenolpyruvate-forming) (EC 4.2.1.11), encoded by NC_011144_1_1957917_1956661.
- NADP + L-Malate → CO2 + Pyruvate + NADPH in the cytosol. (S)-Malate:NADP+ oxidoreductase(oxaloacetate-decarboxylating) (EC 1.1.1.40), encoded by NC_011144_1_3871531_3870332.
- NAD + L-Malate ⇌ H+ + NADH + Oxaloacetate in the cytosol. (S)-malate:NAD+ oxidoreductase (EC 1.1.1.37), encoded by NC_011144_1_141459_142436.
- H+ + Oxaloacetate → CO2 + Pyruvate in the cytosol. oxaloacetate carboxy-lyase (pyruvate-forming) (EC 1.1.1.40), encoded by NC_011144_1_3684055_3683492 or NC_011144_1_3871531_3870332.
- H2O + D-fructose-1,6-bisphosphate → Phosphate + D-fructose-6-phosphate in the cytosol. D-Fructose-1,6-bisphosphate 1-phosphohydrolase (EC 3.1.3.11), encoded by NC_011144_1_1851404_1850484.
- D-glucose-6-phosphate ⇌ D-fructose-6-phosphate in the cytosol. D-glucose-6-phosphate aldose-ketose-isomerase (EC 5.3.1.9), encoded by NC_011144_1_327103_328590.
- beta-D-Glucose 6-phosphate ⇌ D-fructose-6-phosphate in the cytosol. beta-D-Glucose 6-phosphate ketol-isomerase (EC 5.3.1.9), encoded by NC_011144_1_327103_328590.
- D-fructose-1,6-bisphosphate ⇌ Glycerone-phosphate + Glyceraldehyde3-phosphate in the cytosol. D-fructose-1,6-bisphosphate D-glyceraldehyde-3-phosphate-lyase (glycerone-phosphate-forming) (EC 4.1.2.13, 4.1.2.7), no gene assigned.
- Glyceraldehyde3-phosphate ⇌ Glycerone-phosphate in the cytosol. D-glyceraldehyde-3-phosphate aldose-ketose-isomerase (EC 5.3.1.1), encoded by NC_011144_1_1963634_1962912.
- Sedoheptulose 1,7-bisphosphate ⇌ Glycerone-phosphate + D-Erythrose4-phosphate in the cytosol. Sedoheptulose 1,7-bisphosphate D-glyceraldehyde-3-phosphate-lyase (EC 4.1.2.13, 4.1.2.7), no gene assigned.
- D-fructose-1-phosphate ⇌ Glycerone-phosphate + D-Glyceraldehyde in the cytosol. D-Fructose 1-phosphate D-glyceraldehyde-3-phosphate-lyase (EC 4.1.2.13, 4.1.2.7), no gene assigned.
- 1,6-di-O-phosphonato-beta-D-fructofuranose ⇌ Glycerone-phosphate + Glyceraldehyde3-phosphate in the cytosol. beta-D-fructose-1,6-bisphosphate D-glyceraldehyde-3-phosphate-lyase (glycerone-phosphate-forming) (EC 4.1.2.13, 4.1.2.7), no gene assigned.
- Phosphate + NAD + Glyceraldehyde3-phosphate ⇌ H+ + NADH + 1,3-Bisphospho-D-glycerate in the cytosol. D-Glyceraldehyde-3-phosphate:NAD+ oxidoreductase(phosphorylating) (EC 1.2.1.12), encoded by NC_011144_1_3621700_3622704.
- 3-Phosphoglycerate + ATP ⇌ ADP + 1,3-Bisphospho-D-glycerate in the cytosol. ATP:3-phospho-D-glycerate 1-phosphotransferase (EC 2.7.2.3), encoded by NC_011143_1_47366_46185 or NC_011144_1_3622724_3623923.
- 2-Phospho-D-glycerate ⇌ 3-Phosphoglycerate in the cytosol. 2-Phospho-D-glycerate 2,3-phosphomutase (EC 5.4.2.11, 3.1.3.13), encoded by NC_011143_1_32665_31997 or NC_011144_1_3378067_3377366.
- D-glucose-6-phosphate ⇌ beta-D-Glucose 6-phosphate in the cytosol. alpha-D-Glucose 6-phosphate ketol-isomerase (EC 5.3.1.9), encoded by NC_011144_1_327103_328590.
- 3-Phospho-D-erythronate ⇌ H2O + Phosphoenol-4-deoxy-3-tetrulosonate in the cytosol. 3-Phospho-D-erythronate hydro-lyase (EC 4.2.1.11), encoded by NC_011144_1_1957917_1956661.
- 6-O-phosphonato-alpha-D-glucopyranose ⇌ 6-O-phosphonato-beta-D-fructofuranose in the cytosol. alpha-D-Glucose 6-phosphate ketol-isomerase (EC 5.3.1.9), encoded by NC_011144_1_327103_328590.
- H2O + 1,6-di-O-phosphonato-beta-D-fructofuranose → Phosphate + 6-O-phosphonato-beta-D-fructofuranose in the cytosol. beta-D-Fructose 1,6-bisphosphate 1-phosphohydrolase (EC 3.1.3.11), encoded by NC_011144_1_1851404_1850484.
- H2O + 1,6-di-O-phosphonato-beta-D-fructofuranose → Phosphate + D-fructose-6-phosphate in the cytosol. Fructose-bisphosphatase (EC 3.1.3.11), encoded by NC_011144_1_1851404_1850484.